Vitamin B6 metabolism - Xanthomonas citri pv. citri MN10
KEGG pathway xcw00750
Organism: Xanthomonas citri pv. citri MN10 (Prokaryotes > Bacteria > other Gammaproteobacteria > Xanthomonas)
Derived from the reference map by orthology, which does not show that the pathway is active here.
Class: Metabolism > Metabolism of cofactors and vitamins

## Pyridoxal phosphate biosynthesis, erythrose-4P => pyridoxal-P (module M00124, partly present)
Step 1: D-Erythrose 4-phosphate <=> 4-Phospho-D-erythronate. Reaction R01825. No gene is listed for this step.
Step 2: 4-Phospho-D-erythronate <=> 2-Oxo-3-hydroxy-4-phosphobutanoate. Reaction R04210. No gene is listed for this step.
Step 3: 2-Oxo-3-hydroxy-4-phosphobutanoate <=> O-Phospho-4-hydroxy-L-threonine. O-Phospho-4-hydroxy-L-threonine + 2-Oxoglutarate <=> 2-Oxo-3-hydroxy-4-phosphobutanoate + L-Glutamate (R05085, EC 2.6.1.52). Catalysed by phosphoserine aminotransferase: J162_01797.
Step 4: O-Phospho-4-hydroxy-L-threonine => 2-Amino-3-oxo-4-phosphonooxybutyrate. O-Phospho-4-hydroxy-L-threonine + NAD+ <=> 2-Amino-3-oxo-4-phosphonooxybutyrate + NADH + H+ (R05681, EC 1.1.1.262). Catalysed by 4-hydroxythreonine-4-phosphate dehydrogenase: J162_00987.
Step 5: 2-Amino-3-oxo-4-phosphonooxybutyrate => 3-Amino-2-oxopropyl phosphate. 2-Amino-3-oxo-4-phosphonooxybutyrate <=> 3-Amino-2-oxopropyl phosphate + CO2 (R07406, EC 1.1.1.262). Catalysed by 4-hydroxythreonine-4-phosphate dehydrogenase: J162_00987.
Step 6: 3-Amino-2-oxopropyl phosphate => Pyridoxine phosphate. 3-Amino-2-oxopropyl phosphate + 1-Deoxy-D-xylulose 5-phosphate <=> Pyridoxine phosphate + Orthophosphate + 2 H2O (R05838, EC 2.6.99.2). Catalysed by pyridoxine 5-phosphate synthase: J162_00122.
Step 7: Pyridoxine phosphate => Pyridoxal phosphate. Pyridoxine phosphate + Oxygen <=> Hydrogen peroxide + Pyridoxal phosphate (R00278, EC 1.4.3.5). Catalysed by pyridoxamine 5'-phosphate oxidase: J162_03174.

## Further reactions
- O-Phospho-4-hydroxy-L-threonine => 4-Hydroxy-L-threonine. O-Phospho-4-hydroxy-L-threonine + H2O <=> 4-Hydroxy-L-threonine + Orthophosphate (R05086, EC 4.2.3.1). Catalysed by threonine synthase: J162_01967.
- Pyridoxal => Pyridoxal phosphate. ATP + Pyridoxal <=> ADP + Pyridoxal phosphate (R00174, EC 2.7.1.35). Catalysed by pyridoxine kinase: J162_01671.
- Pyridoxine <=> Pyridoxal. Pyridoxine + Oxygen <=> Pyridoxal + Hydrogen peroxide (R01711, EC 1.4.3.5). Catalysed by pyridoxamine 5'-phosphate oxidase: J162_03174.
- Pyridoxine => Pyridoxine phosphate. ATP + Pyridoxine <=> ADP + Pyridoxine phosphate (R01909, EC 2.7.1.35). Catalysed by pyridoxine kinase: J162_01671.
- Pyridoxamine phosphate => Pyridoxal phosphate. Pyridoxamine phosphate + H2O + Oxygen <=> Pyridoxal phosphate + Ammonia + Hydrogen peroxide (R00277, EC 1.4.3.5). Catalysed by pyridoxamine 5'-phosphate oxidase: J162_03174.
- Pyridoxamine <=> Pyridoxal. Pyridoxamine + H2O + Oxygen <=> Pyridoxal + Ammonia + Hydrogen peroxide (R01710, EC 1.4.3.5). Catalysed by pyridoxamine 5'-phosphate oxidase: J162_03174.
- Pyridoxamine => Pyridoxamine phosphate. ATP + Pyridoxamine <=> ADP + Pyridoxamine phosphate (R02493, EC 2.7.1.35). Catalysed by pyridoxine kinase: J162_01671.
